A KEGG organism pathway
Organism: Streptomyces broussonetiae (Prokaryotes > Bacteria > Actinomycetota > Streptomyces)
Genes are placed on KEGG's reference pathway by orthology. The organism may not use every step.
Only part of this genome's gene assignments is listed here. (part 7 of 7)

Other genes on the map
- dacB (GQF42_24700): D-alanyl-D-alanine carboxypeptidase/D-alanyl-D-alanine-endopeptidase [K07259; EC 3.4.16.4, 3.4.21.-]
- dacB (GQF42_35630): D-alanyl-D-alanine carboxypeptidase/D-alanyl-D-alanine-endopeptidase [K07259; EC 3.4.16.4, 3.4.21.-]
- GQF42_15215: enediyne biosynthesis protein CalE2 [K21169]
- sufS (GQF42_15230): enediyne biosynthesis protein CalE4 [K21171]
- GQF42_15225: enediyne biosynthesis protein CalE5 [K21172]
- GQF42_15220: methionine gamma-lyase [K21173]

This pathway is Metabolic pathways - Streptomyces broussonetiae.
KEGG pathway sbro01100

Modules complete in this genome
- Valine/isoleucine biosynthesis, pyruvate => valine / 2-oxobutanoate => isoleucine (M00019)
- GABA (gamma-Aminobutyrate) shunt (M00027)
- C10-C20 isoprenoid biosynthesis, bacteria (M00364)
- C10-C20 isoprenoid biosynthesis, archaea (M00365)
- Histidine biosynthesis, PRPP => histidine (M00026)
- Ornithine biosynthesis, glutamate => ornithine (M00028)
- De novo purine biosynthesis, PRPP + glutamine => IMP (M00048)
- Adenine ribonucleotide biosynthesis, IMP => ADP,ATP (M00049)
- Polyamine biosynthesis, arginine => ornithine => putrescine (M00134)
- Ectoine biosynthesis, aspartate => ectoine (M00033)
- beta-Oxidation, acyl-CoA synthesis (M00086)
- NADH:quinone oxidoreductase, prokaryotes (M00144)
- Succinate dehydrogenase, prokaryotes (M00149)
- Citrate cycle, first carbon oxidation, oxaloacetate => 2-oxoglutarate (M00010)
- Citrate cycle, second carbon oxidation, 2-oxoglutarate => oxaloacetate (M00011)
- Glycolysis, core module involving three-carbon compounds (M00002)
- Gluconeogenesis, oxaloacetate => fructose-6P (M00003)
- Glycolysis (Embden-Meyerhof pathway), glucose => pyruvate (M00001)
- Pantothenate biosynthesis, valine/L-aspartate => pantothenate (M00119)
- Pentose phosphate pathway, non-oxidative phase, fructose-6P => ribose-5P (M00007)
- Proline biosynthesis, glutamate => proline (M00015)
- Lysine biosynthesis, succinyl-DAP pathway, aspartate => lysine (M00016)
- Coenzyme A biosynthesis, pantothenate => CoA (M00120)
- Cobalamin biosynthesis, cobyrinate a,c-diamide => cobalamin (M00122)
- Biotin biosynthesis, pimeloyl-ACP/CoA => biotin (M00123)
- C5 isoprenoid biosynthesis, non-mevalonate pathway (M00096)
- Assimilatory sulfate reduction, sulfate => H2S (M00176)
- Purine degradation, xanthine => urea (M00546)
- Cytochrome bc1 complex respiratory unit (M00151)
- Cytochrome c oxidase, prokaryotes (M00155)
- UDP-Glc biosynthesis, Glc => UDP-Glc (M00549)
- Glycine cleavage system (M00621)
- Galactose degradation, Leloir pathway, galactose => alpha-D-glucose-1P (M00632)
- UDP-Gal biosynthesis, Gal => UDP-Gal (M00554)
- Isoleucine biosynthesis, threonine => 2-oxobutanoate => isoleucine (M00570)
- F-type ATPase, prokaryotes and chloroplasts (M00157)
- Leucine biosynthesis, 2-oxoisovalerate => 2-oxoisocaproate (M00432)
- Pyruvate oxidation, pyruvate => acetyl-CoA (M00307)
- beta-Oxidation (M00087)
- Phosphatidylethanolamine (PE) biosynthesis, PA => PS => PE (M00093)
- Arginine biosynthesis, ornithine => arginine (M00844)
- Lipoic acid biosynthesis, plants and bacteria, octanoyl-ACP => dihydrolipoyl-E2/H (M00881)
- Pyrimidine deoxyribonucleotide biosynthesis, UDP => dTTP (M00938)
- Proline metabolism (M00972)
- UDP-GlcNAc biosynthesis, prokaryotes, Fru-6P => UDP-GlcNAc (M00909)
- Pyridoxal phosphate biosynthesis, R5P + glyceraldehyde-3P + glutamine => pyridoxal-P (M00916)
- UDP-MurNAc biosynthesis, Fru-6P => UDP-MurNAc (M00995)
- Ornithine-ammonia cycle (M00978)
- GDP-Man biosynthesis, Fru-6P => GDP-Man (M01000)

Related pathways
- Glycolysis / Gluconeogenesis; Citrate cycle (TCA cycle); Pentose phosphate pathway; Pentose and glucuronate interconversions; Fructose and mannose metabolism; Galactose metabolism; Ascorbate and aldarate metabolism; Fatty acid biosynthesis; Fatty acid degradation; Ubiquinone and other terpenoid-quinone biosynthesis; Oxidative phosphorylation; Arginine biosynthesis; Purine metabolism; Pyrimidine metabolism; Alanine, aspartate and glutamate metabolism; Glycine, serine and threonine metabolism; Monobactam biosynthesis; Cysteine and methionine metabolism; Valine, leucine and isoleucine degradation; Valine, leucine and isoleucine biosynthesis; Lysine biosynthesis; Lysine degradation; Penicillin and cephalosporin biosynthesis; Arginine and proline metabolism; Carbapenem biosynthesis; Prodigiosin biosynthesis; Histidine metabolism; Tyrosine metabolism; Phenylalanine metabolism; Chlorocyclohexane and chlorobenzene degradation; Benzoate degradation; Fluorobenzoate degradation; Tryptophan metabolism; Phenylalanine, tyrosine and tryptophan biosynthesis; Novobiocin biosynthesis; Phenazine biosynthesis; beta-Alanine metabolism; Taurine and hypotaurine metabolism; Selenocompound metabolism; Cyanoamino acid metabolism; D-Amino acid metabolism; Glutathione metabolism; Starch and sucrose metabolism; Other glycan degradation; Other types of O-glycan biosynthesis; Mannose type O-glycan biosynthesis; Amino sugar and nucleotide sugar metabolism; Streptomycin biosynthesis; Polyketide sugar unit biosynthesis; Neomycin, kanamycin and gentamicin biosynthesis; Acarbose and validamycin biosynthesis; O-Antigen nucleotide sugar biosynthesis; O-Antigen repeat unit biosynthesis; Exopolysaccharide biosynthesis; Peptidoglycan biosynthesis; Teichoic acid biosynthesis; Glycerolipid metabolism; Inositol phosphate metabolism; Glycerophospholipid metabolism; Ether lipid metabolism; alpha-Linolenic acid metabolism; Sphingolipid metabolism; Pyruvate metabolism; Dioxin degradation; Xylene degradation; Toluene degradation; Chloroalkane and chloroalkene degradation; Naphthalene degradation; Aminobenzoate degradation; Glyoxylate and dicarboxylate metabolism; Nitrotoluene degradation; Propanoate metabolism; Styrene degradation; Butanoate metabolism; C5-Branched dibasic acid metabolism; One carbon pool by folate; Methane metabolism; Thiamine metabolism; Riboflavin metabolism; Vitamin B6 metabolism; Nicotinate and nicotinamide metabolism; Pantothenate and CoA biosynthesis; Biotin metabolism; Lipoic acid metabolism; Folate biosynthesis; Atrazine degradation; Porphyrin metabolism; Terpenoid backbone biosynthesis; Limonene degradation; Carotenoid biosynthesis; Pinene, camphor and geraniol degradation; Sesquiterpenoid and triterpenoid biosynthesis; Nitrogen metabolism; Sulfur metabolism; Caprolactam degradation; Degradation of flavonoids; Steroid degradation; Biosynthesis of various antibiotics; Biosynthesis of various plant secondary metabolites; Biosynthesis of unsaturated fatty acids; Biosynthesis of siderophore group nonribosomal peptides; Biosynthesis of vancomycin group antibiotics; Biosynthesis of type II polyketide products; Biosynthesis of enediyne antibiotics
